Gut microbiome atlas model msp_0337: Glycerolipid metabolism
Organism: [Eubacterium] sp. 38 16 & CAG:146 (metagenomic species pangenome msp_0337)
13 reactions.
The model file names no subsystems; reactions are grouped by the subsystem or pathway that their identifiers have in BiGG, VMH, KEGG or MetaCyc, so a group may be only a fragment of its pathway.

reaction | equation | compartment | EC | gene rule | PMID
Glycerol:NAD+ oxidoreductase | NADH + H+ + Glycerone -> NAD + Glycerol | cytosol | 1.1.1.6 | - | -
ATP:glycerol 3-phosphotransferase | ATP + Glycerol -> ADP + Glycerol-3-phosphate | cytosol | 2.7.1.30 | - | -
acyl-CoA:sn-glycerol-3-phosphate 1-O-acyltransferase | Glycerol-3-phosphate + Acyl-CoA -> CoA + 1-Acyl-sn-glycerol 3-phosphate | cytosol | 2.3.1.15 | - | -
1-acylglycerol-3-phosphate O-acyltransferase | 1-Acyl-sn-glycerol 3-phosphate + Acyl-CoA -> CoA + 1,2-diacyl-sn-glycerol 3-phosphate | cytosol | 2.3.1.51 | - | -
Glycerol:NAD+ oxidoreductase | NADH + H+ + D-Glyceraldehyde -> NAD + Glycerol | cytosol | 1.1.1.1, 1.1.1.2, 1.1.1.21, 1.1.1.72 | - | -
Glycerol:NADP+ oxidoreductase | NADPH + H+ + D-Glyceraldehyde -> NADP + Glycerol | cytosol | 1.1.1.1, 1.1.1.2, 1.1.1.21, 1.1.1.72 | - | -
propane-1,3-diol:NAD+ 1-oxidoreductase | NADH + H+ + 3-Hydroxypropanal -> NAD + 1,3-Propanediol | cytosol | 1.1.1.202 | - | -
Phosphatidylglycerol:membrane-derived-oligosaccharide-D-glucose | Phosphatidylglycerol + Diglucosyl-diacylglycerol <-> 1,2-Diacyl-sn-glycerol + Glycerophosphoglycoglycerolipid | cytosol | 2.7.8.20 | - | -
ATP:1,2-diacylglycerol 3-phosphotransferase | ATP + 1,2-Diacyl-sn-glycerol -> ADP + 1,2-diacyl-sn-glycerol 3-phosphate | cytosol | 2.7.1.107 | - | -
1,2-Diacyl-sn-glycerol acylhydrolase | H2O + 1,2-Diacyl-sn-glycerol -> Carboxylic acid + H+ + Glyceride | cytosol | 3.1.1.3, 3.1.1.79 | - | -
Glycerol-ester acylhydrolase | H2O + Glyceride -> Carboxylic acid + H+ + Glycerol | cytosol | 3.1.1.23, 3.1.1.79 | - | -
UDPglucose:1,2-diacylglycerol 3-D-glucosyltransferase | UDP-glucose + 1,2-Diacyl-sn-glycerol <-> UDP + Glcbeta1->3acyl2Gro | cytosol | 2.4.1.157 | - | -
Digalactosyl-diacylglycerol galactohydrolase | H2O + DGDG -> Galactose + MGDG | cytosol | 3.2.1.22 | - | -